EMBL GEMs Erythrobacter litoralis DSM 8509: Transport, Inner Membrane
Organism: Erythrobacter litoralis DSM 8509
93 reactions and 24 genes.
The model file names no subsystems; reactions are grouped by the subsystem or pathway that their identifiers have in BiGG, VMH, KEGG or MetaCyc, so a group may be only a fragment of its pathway.

reaction | equation | compartment | EC | gene rule | PMID
2-Acyl-sn-glycero-3-phosphoethanolamine (n-C12:0) transporter via facilitated diffusion (periplasm) | 2-Acyl-sn-glycero-3-phosphoethanolamine (n-C12:0) [periplasm] → 2-Acyl-sn-glycero-3-phosphoethanolamine (n-C12:0) [cytosol] | several | - | - | -
2-Acyl-sn-glycero-3-phosphoethanolamine (n-C14:0) transporter via facilitated diffusion (periplasm) | 2-Acyl-sn-glycero-3-phosphoethanolamine (n-C14:0) [periplasm] → 2-Acyl-sn-glycero-3-phosphoethanolamine (n-C14:0) [cytosol] | several | - | - | -
2-Acyl-sn-glycero-3-phosphoethanolamine (n-C14:1) transporter via facilitated diffusion (periplasm) | 2-Acyl-sn-glycero-3-phosphoethanolamine (n-C14:1) [periplasm] → 2-Acyl-sn-glycero-3-phosphoethanolamine (n-C14:1) [cytosol] | several | - | - | -
2-Acyl-sn-glycero-3-phosphoethanolamine (n-C16:0) transporter via facilitated diffusion (periplasm) | 2-Acyl-sn-glycero-3-phosphoethanolamine (n-C16:0) [periplasm] → 2-Acyl-sn-glycero-3-phosphoethanolamine (n-C16:0) [cytosol] | several | - | - | -
2-Acyl-sn-glycero-3-phosphoethanolamine (n-C16:1) transporter via facilitated diffusion (periplasm) | 2-Acyl-sn-glycero-3-phosphoethanolamine (n-C16:1) [periplasm] → 2-Acyl-sn-glycero-3-phosphoethanolamine (n-C16:1) [cytosol] | several | - | - | -
2-Acyl-sn-glycero-3-phosphoethanolamine (n-C18:0) transporter via facilitated diffusion (periplasm) | 2-Acyl-sn-glycero-3-phosphoethanolamine (n-C18:0) [periplasm] → 2-Acyl-sn-glycero-3-phosphoethanolamine (n-C18:0) [cytosol] | several | - | - | -
2-Acyl-sn-glycero-3-phosphoethanolamine (n-C18:1) transporter via facilitated diffusion (periplasm) | 2-Acyl-sn-glycero-3-phosphoethanolamine (n-C18:1) [periplasm] → 2-Acyl-sn-glycero-3-phosphoethanolamine (n-C18:1) [cytosol] | several | - | - | -
2-Acyl-sn-glycero-3-phosphoglycerol (n-C12:0) transporter via facilitated diffusion (periplasm) | 2-Acyl-sn-glycero-3-phosphoglycerol (n-C12:0) [periplasm] → 2-Acyl-sn-glycero-3-phosphoglycerol (n-C12:0) [cytosol] | several | - | - | -
2-Acyl-sn-glycero-3-phosphoglycerol (n-C14:0) transporter via facilitated diffusion (periplasm) | 2-Acyl-sn-glycero-3-phosphoglycerol (n-C14:0) [periplasm] → 2-Acyl-sn-glycero-3-phosphoglycerol (n-C14:0) [cytosol] | several | - | - | -
2-Acyl-sn-glycero-3-phosphoglycerol (n-C14:1) transporter via facilitated diffusion (periplasm) | 2-Acyl-sn-glycero-3-phosphoglycerol (n-C14:1) [periplasm] → 2-Acyl-sn-glycero-3-phosphoglycerol (n-C14:1) [cytosol] | several | - | - | -
2-Acyl-sn-glycero-3-phosphoglycerol (n-C16:0) transporter via facilitated diffusion (periplasm) | 2-Acyl-sn-glycero-3-phosphoglycerol (n-C16:0) [periplasm] → 2-Acyl-sn-glycero-3-phosphoglycerol (n-C16:0) [cytosol] | several | - | - | -
2-Acyl-sn-glycero-3-phosphoglycerol (n-C16:1) transporter via facilitated diffusion (periplasm) | 2-Acyl-sn-glycero-3-phosphoglycerol (n-C16:1) [periplasm] → 2-Acyl-sn-glycero-3-phosphoglycerol (n-C16:1) [cytosol] | several | - | - | -
2-Acyl-sn-glycero-3-phosphoglycerol (n-C18:0) transporter via facilitated diffusion (periplasm) | 2-Acyl-sn-glycero-3-phosphoglycerol (n-C18:0) [periplasm] → 2-Acyl-sn-glycero-3-phosphoglycerol (n-C18:0) [cytosol] | several | - | - | -
2-Acyl-sn-glycero-3-phosphoglycerol (n-C18:1) transporter via facilitated diffusion (periplasm) | 2-Acyl-sn-glycero-3-phosphoglycerol (n-C18:1) [periplasm] → 2-Acyl-sn-glycero-3-phosphoglycerol (n-C18:1) [cytosol] | several | - | - | -
2DHGLCNkt tpp | H+ [periplasm] + 2-Dehydro-D-gluconate [periplasm] → H+ [cytosol] + 2-Dehydro-D-gluconate [cytosol] | several | - | - | -
4-hydroxybenzoaldehyde transport in via proton symport  (periplasm) | H+ [periplasm] + 4-Hydroxybenzaldehyde [periplasm] → H+ [cytosol] + 4-Hydroxybenzaldehyde [cytosol] | several | - | - | -
4 hydroxyphenylacetate transport in via proton symport periplasm | H+ [periplasm] + 4-Hydroxyphenylacetate [periplasm] → H+ [cytosol] + 4-Hydroxyphenylacetate [cytosol] | several | - | WP_081845568.1 | -
Arginine/agmatine antiport (periplasm) | Agmatine [cytosol] + L-Arginine [periplasm] ⇌ L-Arginine [cytosol] + Agmatine [periplasm] | several | - | WP_069297562.1 | -
Arsenite transporter via sodium antiport (periplasm) | Arsenite [cytosol] + Sodium [periplasm] → Sodium [cytosol] + Arsenite [periplasm] | several | - | WP_034901423.1 | -
L-aspartate transport in via proton symport (periplasm) | L-Aspartate [periplasm] + H+ [periplasm] → L-Aspartate [cytosol] + H+ [cytosol] | several | - | WP_034905369.1 | -
Benzyl alcohol transport in via proton symport (periplasm) | H+ [periplasm] + Benzyl alcohol [periplasm] → H+ [cytosol] + Benzyl alcohol [cytosol] | several | - | - | -
Choline transport via proton symport (periplasm) | Choline [periplasm] + H+ [periplasm] → Choline [cytosol] + H+ [cytosol] | several | - | WP_081845669.1 | -
CO2 transporter via diffusion (periplasm) | CO2 [periplasm] ⇌ CO2 [cytosol] | several | - | none (spontaneous) | -
P-cresol transport out via proton antiport (periplasm) | P-Cresol [cytosol] + H+ [periplasm] → H+ [cytosol] + P-Cresol [periplasm] | several | - | - | -
L-carnitine outward transport (H+ antiport) | L-Carnitine [periplasm] + H+ [periplasm] ⇌ L-Carnitine [cytosol] + H+ [cytosol] | several | - | WP_081845543.1 | -
D-alanine transport in via proton symport (periplasm) | D-Alanine [periplasm] + H+ [periplasm] → D-Alanine [cytosol] + H+ [cytosol] | several | - | - | -
Ethanol reversible transport via diffusion (periplasm) | Ethanol [periplasm] ⇌ Ethanol [cytosol] | several | - | none (spontaneous) | -
Fatty-acid--CoA ligase (isobutanoate transport via vectoral Co-A coupling) | ATP [cytosol] + CoA [cytosol] + H+ [periplasm] + Isobutyrate [periplasm] → AMP [cytosol] + H+ [cytosol] + Diphosphate [cytosol] + Isobutyryl-CoA [cytosol] | several | - | WP_081845680.1 | -
Fatty-acid--CoA ligase (butanoate transport via vectoral Co-A coupling) | ATP [cytosol] + CoA [cytosol] + Butyrate (n-C4:0) [periplasm] + H+ [periplasm] → AMP [cytosol] + Butanoyl-CoA [cytosol] + H+ [cytosol] + Diphosphate [cytosol] | several | - | WP_081845680.1 | -
Fatty-acid--CoA ligase (isovalerate transport via vectoral Co-A coupling) | ATP [cytosol] + CoA [cytosol] + H+ [periplasm] + 3-Methylbutanoic acid [periplasm] → AMP [cytosol] + H+ [cytosol] + Diphosphate [cytosol] + Isovaleryl-CoA [cytosol] | several | - | WP_081845680.1 | -
Iron (II) transport via ABC system (GTP) (periplasm) | GTP [cytosol] + H2O [cytosol] + Fe2+ [periplasm] → Fe2+ [cytosol] + GDP [cytosol] + H+ [cytosol] + Phosphate [cytosol] | several | - | WP_034901383.1 | -
Iron (III) transport via ABC system (GTP) (periplasm) | GTP [cytosol] + H2O [cytosol] + Fe3+ [periplasm] → Fe3+ [cytosol] + GDP [cytosol] + H+ [cytosol] + Phosphate [cytosol] | several | - | WP_034901383.1 | -
Enterochelin transport2 via ABC system periplasm | ATP [cytosol] + Enterochelin [cytosol] + H2O [cytosol] → ADP [cytosol] + H+ [cytosol] + Phosphate [cytosol] + Enterochelin [periplasm] | several | - | WP_081845667.1 | -
Enterochelin transport (secretion) | Enterochelin [cytosol] + H+ [periplasm] → H+ [cytosol] + Enterochelin [periplasm] | several | - | WP_051697638.1 | -
Formamide transport | Formamide [cytosol] ⇌ Formamide [periplasm] | several | - | - | -
D-galacturonate transport via proton symport, reversible (periplasm) | D-Galacturonate [periplasm] + H+ [periplasm] ⇌ D-Galacturonate [cytosol] + H+ [cytosol] | several | - | WP_051698264.1 or WP_051698344.1 | -
D-glucuronate transport via proton symport, reversible (periplasm) | D-Glucuronate [periplasm] + H+ [periplasm] ⇌ D-Glucuronate [cytosol] + H+ [cytosol] | several | - | WP_051698264.1 or WP_051698344.1 | -
L-glutamate transport via proton symport, reversible (periplasm) | L-Glutamate [periplasm] + H+ [periplasm] ⇌ L-Glutamate [cytosol] + H+ [cytosol] | several | - | WP_034905369.1 | -
Sn-Glycerol 3-phosphate transport via ABC system (periplasm) | ATP [cytosol] + H2O [cytosol] + Glycerol 3-phosphate [periplasm] → ADP [cytosol] + Glycerol 3-phosphate [cytosol] + H+ [cytosol] + Phosphate [cytosol] | several | 3.6.3.20 | - | -
Glycerol transport via channel (periplasm) | Glycerol [cytosol] ⇌ Glycerol [periplasm] | several | - | none (spontaneous) | -
H2O transport via diffusion (periplasm) | H2O [periplasm] ⇌ H2O [cytosol] | several | - | none (spontaneous) | -
H2s transport (periplasm) | Hydrogen sulfide [cytosol] → Hydrogen sulfide [periplasm] | several | - | none (spontaneous) | -
Hexanoate transport via proton symport, reversible (periplasm) | H+ [periplasm] + Hexanoate (n-C6:0) [periplasm] ⇌ H+ [cytosol] + Hexanoate (n-C6:0) [cytosol] | several | - | - | -
Methanol reversible transport via diffusion (periplasm) | Methanol [periplasm] ⇌ Methanol [cytosol] | several | - | none (spontaneous) | -
Manganese (Mn+2) transport in via proton symport (periplasm) | H+ [periplasm] + Mn2+ [periplasm] → H+ [cytosol] + Mn2+ [cytosol] | several | - | WP_081845574.1 | -
Nitrate transport in via proton symport (periplasm) | H+ [periplasm] + Nitrate [periplasm] → H+ [cytosol] + Nitrate [cytosol] | several | - | - | -
Oxalate:Formate antiporter (periplasm) | Formate [cytosol] + Oxalate [periplasm] ⇌ Oxalate [cytosol] + Formate [periplasm] | several | - | WP_081845578.1 | -
Phosphatidate transport via ABC system (n-C12:0, periplasm) | ATP [cytosol] + H2O [cytosol] + 1,2-didodecanoyl-sn-glycerol 3-phosphate [cytosol] → ADP [cytosol] + H+ [cytosol] + Phosphate [cytosol] + 1,2-didodecanoyl-sn-glycerol 3-phosphate [periplasm] | several | - | WP_081845603.1 | -
Phosphatidate transport via ABC system (n-C14:0, periplasm) | ATP [cytosol] + H2O [cytosol] + 1,2-ditetradecanoyl-sn-glycerol 3-phosphate [cytosol] → ADP [cytosol] + H+ [cytosol] + Phosphate [cytosol] + 1,2-ditetradecanoyl-sn-glycerol 3-phosphate [periplasm] | several | - | WP_081845603.1 | -
Phosphatidate transport via ABC system (n-C14:1, periplasm) | ATP [cytosol] + H2O [cytosol] + 1,2-ditetradec-7-enoyl-sn-glycerol 3-phosphate [cytosol] → ADP [cytosol] + H+ [cytosol] + Phosphate [cytosol] + 1,2-ditetradec-7-enoyl-sn-glycerol 3-phosphate [periplasm] | several | - | WP_081845603.1 | -
Phosphatidate transport via ABC system (n-C16:0, periplasm) | ATP [cytosol] + H2O [cytosol] + 1,2-dihexadecanoyl-sn-glycerol 3-phosphate [cytosol] → ADP [cytosol] + H+ [cytosol] + Phosphate [cytosol] + 1,2-dihexadecanoyl-sn-glycerol 3-phosphate [periplasm] | several | - | WP_081845603.1 | -
Phosphatidate transport via ABC system (n-C16:1, periplasm) | ATP [cytosol] + H2O [cytosol] + 1,2-dihexadec-9-enoyl-sn-glycerol 3-phosphate [cytosol] → ADP [cytosol] + H+ [cytosol] + Phosphate [cytosol] + 1,2-dihexadec-9-enoyl-sn-glycerol 3-phosphate [periplasm] | several | - | WP_081845603.1 | -
Phosphatidate transport via ABC system (n-C18:0, periplasm) | ATP [cytosol] + H2O [cytosol] + 1,2-dioctadecanoyl-sn-glycerol 3-phosphate [cytosol] → ADP [cytosol] + H+ [cytosol] + Phosphate [cytosol] + 1,2-dioctadecanoyl-sn-glycerol 3-phosphate [periplasm] | several | - | WP_081845603.1 | -
Phosphatidate transport via ABC system (n-C18:1, periplasm) | ATP [cytosol] + H2O [cytosol] + 1,2-dioctadec-11-enoyl-sn-glycerol 3-phosphate [cytosol] → ADP [cytosol] + H+ [cytosol] + Phosphate [cytosol] + 1,2-dioctadec-11-enoyl-sn-glycerol 3-phosphate [periplasm] | several | - | WP_081845603.1 | -
Phosphatidylethanolamine transport via ABC system (n-C12:0, periplasm) | ATP [cytosol] + H2O [cytosol] + Phosphatidylethanolamine (didodecanoyl, n-C12:0) [cytosol] → ADP [cytosol] + H+ [cytosol] + Phosphate [cytosol] + Phosphatidylethanolamine (didodecanoyl, n-C12:0) [periplasm] | several | - | WP_034903079.1 or WP_081845603.1 | -
Phosphatidylethanolamine transport via ABC system (n-C14:0, periplasm) | ATP [cytosol] + H2O [cytosol] + Phosphatidylethanolamine (ditetradecanoyl, n-C14:0) [cytosol] → ADP [cytosol] + H+ [cytosol] + Phosphate [cytosol] + Phosphatidylethanolamine (ditetradecanoyl, n-C14:0) [periplasm] | several | - | WP_081845603.1 | -
Phosphatidylethanolamine transport via ABC system (n-C14:1, periplasm) | ATP [cytosol] + H2O [cytosol] + Phosphatidylethanolamine (ditetradec-7-enoyl, n-C14:1) [cytosol] → ADP [cytosol] + H+ [cytosol] + Phosphate [cytosol] + Phosphatidylethanolamine (ditetradec-7-enoyl, n-C14:1) [periplasm] | several | - | WP_081845603.1 | -
Phosphatidylethanolamine transport via ABC system (n-C16:0, periplasm) | ATP [cytosol] + H2O [cytosol] + Phosphatidylethanolamine (dihexadecanoyl, n-C16:0) [cytosol] → ADP [cytosol] + H+ [cytosol] + Phosphate [cytosol] + Phosphatidylethanolamine (dihexadecanoyl, n-C16:0) [periplasm] | several | - | WP_034903079.1 or WP_081845603.1 | -
Phosphatidylethanolamine transport via ABC system (n-C16:1, periplasm) | ATP [cytosol] + H2O [cytosol] + Phosphatidylethanolamine (dihexadec-9enoyl, n-C16:1) [cytosol] → ADP [cytosol] + H+ [cytosol] + Phosphate [cytosol] + Phosphatidylethanolamine (dihexadec-9enoyl, n-C16:1) [periplasm] | several | - | WP_034903079.1 or WP_081845603.1 | -
Phosphatidylethanolamine transport via ABC system (n-C18:0, periplasm) | ATP [cytosol] + H2O [cytosol] + Phosphatidylethanolamine (dioctadecanoyl, n-C18:0) [cytosol] → ADP [cytosol] + H+ [cytosol] + Phosphate [cytosol] + Phosphatidylethanolamine (dioctadecanoyl, n-C18:0) [periplasm] | several | - | WP_034903079.1 or WP_081845603.1 | -
Phosphatidylethanolamine transport via ABC system (n-C18:1, periplasm) | ATP [cytosol] + H2O [cytosol] + Phosphatidylethanolamine (dioctadec-11-enoyl, n-C18:1) [cytosol] → ADP [cytosol] + H+ [cytosol] + Phosphate [cytosol] + Phosphatidylethanolamine (dioctadec-11-enoyl, n-C18:1) [periplasm] | several | - | WP_034903079.1 or WP_081845603.1 | -
Phosphatidylglycerol transport via ABC system (n-C12:0, periplasm) | ATP [cytosol] + H2O [cytosol] + Phosphatidylglycerol (didodecanoyl, n-C12:0) [cytosol] → ADP [cytosol] + H+ [cytosol] + Phosphate [cytosol] + Phosphatidylglycerol (didodecanoyl, n-C12:0) [periplasm] | several | - | WP_081845603.1 | -
Phosphatidylglycerol transport via ABC system (n-C14:0, periplasm) | ATP [cytosol] + H2O [cytosol] + Phosphatidylglycerol (ditetradecanoyl, n-C14:0) [cytosol] → ADP [cytosol] + H+ [cytosol] + Phosphate [cytosol] + Phosphatidylglycerol (ditetradecanoyl, n-C14:0) [periplasm] | several | - | WP_081845603.1 | -
Phosphatidylglycerol transport via ABC system (n-C14:1, periplasm) | ATP [cytosol] + H2O [cytosol] + Phosphatidylglycerol (ditetradec-7-enoyl, n-C14:1) [cytosol] → ADP [cytosol] + H+ [cytosol] + Phosphate [cytosol] + Phosphatidylglycerol (ditetradec-7-enoyl, n-C14:1) [periplasm] | several | - | WP_081845603.1 | -
Phosphatidylglycerol transport via ABC system (n-C16:0, periplasm) | ATP [cytosol] + H2O [cytosol] + Phosphatidylglycerol (dihexadecanoyl, n-C16:0) [cytosol] → ADP [cytosol] + H+ [cytosol] + Phosphate [cytosol] + Phosphatidylglycerol (dihexadecanoyl, n-C16:0) [periplasm] | several | - | WP_081845603.1 | -
Phosphatidylglycerol transport via ABC system (n-C16:1, periplasm) | ATP [cytosol] + H2O [cytosol] + Phosphatidylglycerol (dihexadec-9-enoyl, n-C16:1) [cytosol] → ADP [cytosol] + H+ [cytosol] + Phosphate [cytosol] + Phosphatidylglycerol (dihexadec-9-enoyl, n-C16:1) [periplasm] | several | - | WP_081845603.1 | -
Phosphatidylglycerol transport via ABC system (n-C18:0, periplasm) | ATP [cytosol] + H2O [cytosol] + Phosphatidylglycerol (dioctadecanoyl, n-C18:0) [cytosol] → ADP [cytosol] + H+ [cytosol] + Phosphate [cytosol] + Phosphatidylglycerol (dioctadecanoyl, n-C18:0) [periplasm] | several | - | WP_081845603.1 | -
Phosphatidylglycerol transport via ABC system (n-C18:1, periplasm) | ATP [cytosol] + H2O [cytosol] + Phosphatidylglycerol (dioctadec-11-enoyl, n-C18:1) [cytosol] → ADP [cytosol] + H+ [cytosol] + Phosphate [cytosol] + Phosphatidylglycerol (dioctadec-11-enoyl, n-C18:1) [periplasm] | several | - | WP_081845603.1 | -
Phosphatidylglycerophosphate transport via ABC system (n-C12:0, periplasm) | ATP [cytosol] + H2O [cytosol] + Phosphatidylglycerophosphate (didodecanoyl, n-C12:0) [cytosol] → ADP [cytosol] + H+ [cytosol] + Phosphate [cytosol] + Phosphatidylglycerophosphate (didodecanoyl, n-C12:0) [periplasm] | several | - | WP_034903079.1 or WP_081845603.1 | -
Phosphatidylglycerophosphate transport via ABC system (n-C14:0, periplasm) | ATP [cytosol] + H2O [cytosol] + Phosphatidylglycerophosphate (ditetradecanoyl, n-C14:0) [cytosol] → ADP [cytosol] + H+ [cytosol] + Phosphate [cytosol] + Phosphatidylglycerophosphate (ditetradecanoyl, n-C14:0) [periplasm] | several | - | WP_081845603.1 | -
Phosphatidylglycerophosphate transport via ABC system (n-C14:1, periplasm) | ATP [cytosol] + H2O [cytosol] + Phosphatidylglycerophosphate (ditetradec-7-enoyl, n-C14:1) [cytosol] → ADP [cytosol] + H+ [cytosol] + Phosphate [cytosol] + Phosphatidylglycerophosphate (ditetradec-7-enoyl, n-C14:1) [periplasm] | several | - | WP_081845603.1 | -
Phosphatidylglycerophosphate transport via ABC system (n-C16:0, periplasm) | ATP [cytosol] + H2O [cytosol] + Phosphatidylglycerophosphate (dihexadecanoyl, n-C16:0) [cytosol] → ADP [cytosol] + H+ [cytosol] + Phosphate [cytosol] + Phosphatidylglycerophosphate (dihexadecanoyl, n-C16:0) [periplasm] | several | - | WP_034903079.1 or WP_081845603.1 | -
Phosphatidylglycerophosphate transport via ABC system (n-C16:1, periplasm) | ATP [cytosol] + H2O [cytosol] + Phosphatidylglycerophosphate (dihexadec-9-enoyl, n-C16:1) [cytosol] → ADP [cytosol] + H+ [cytosol] + Phosphate [cytosol] + Phosphatidylglycerophosphate (dihexadec-9-enoyl, n-C16:1) [periplasm] | several | - | WP_034903079.1 or WP_081845603.1 | -
Phosphatidylglycerophosphate transport via ABC system (n-C18:0, periplasm) | ATP [cytosol] + H2O [cytosol] + Phosphatidylglycerophosphate (dioctadecanoyl, n-C18:0) [cytosol] → ADP [cytosol] + H+ [cytosol] + Phosphate [cytosol] + Phosphatidylglycerophosphate (dioctadecanoyl, n-C18:0) [periplasm] | several | - | WP_034903079.1 or WP_081845603.1 | -
Phosphatidylglycerophosphate transport via ABC system (n-C18:1, periplasm) | ATP [cytosol] + H2O [cytosol] + Phosphatidylglycerophosphate (dioctadec-11-enoyl, n-C18:1) [cytosol] → ADP [cytosol] + H+ [cytosol] + Phosphate [cytosol] + Phosphatidylglycerophosphate (dioctadec-11-enoyl, n-C18:1) [periplasm] | several | - | WP_034903079.1 or WP_081845603.1 | -
Phosphate transport in via three Na+ symporter (periplasm) | 3 Sodium [periplasm] + Phosphate [periplasm] → 3 Sodium [cytosol] + Phosphate [cytosol] | several | - | - | -
Inorganic diphosphatase (one proton translocation) (periplasm) | H2O [cytosol] + Diphosphate [cytosol] → 2 Phosphate [cytosol] + H+ [periplasm] | several | 3.6.1.1 | WP_034900632.1 | -
Na+/Propionate symporter (periplasm) | Sodium [periplasm] + Propionate (n-C3:0) [periplasm] → Sodium [cytosol] + Propionate (n-C3:0) [cytosol] | several | - | WP_034904064.1 | -
L-Prolinylglycine (Pro-Gly) transport via ABC system (periplasm) | ATP [cytosol] + H2O [cytosol] + L-Prolinylglycine [periplasm] → ADP [cytosol] + H+ [cytosol] + Phosphate [cytosol] + L-Prolinylglycine [cytosol] | several | - | - | -
L-proline reversible transport via proton symport (periplasm) | H+ [periplasm] + L-Proline [periplasm] ⇌ H+ [cytosol] + L-Proline [cytosol] | several | - | WP_081845543.1 | -
Na+/Proline-L symporter (periplasm) | Sodium [periplasm] + L-Proline [periplasm] → Sodium [cytosol] + L-Proline [cytosol] | several | - | WP_034904064.1 | -
Salmochelin S4 transport via ABC system periplasm | ATP [cytosol] + H2O [cytosol] + Salmochelin-S4 [cytosol] → ADP [cytosol] + H+ [cytosol] + Phosphate [cytosol] + Salmochelin-S4 [periplasm] | several | - | WP_081845667.1 | -
Taurine transport via ABC system (periplasm) | ATP [cytosol] + H2O [cytosol] + Taurine [periplasm] → ADP [cytosol] + H+ [cytosol] + Phosphate [cytosol] + Taurine [cytosol] | several | 3.6.3.36 | - | -
Arsenate reversible transport via symport (periplasm) | H+ [periplasm] + Arsenate [periplasm] ⇌ Arsenate [cytosol] + H+ [cytosol] | several | - | - | -
Arsenate transporter via sodium antiport (periplasm) | Arsenate [cytosol] + Sodium [periplasm] → Sodium [cytosol] + Arsenate [periplasm] | several | - | WP_034901423.1 | -
D-carnitine outward transport (H+ antiport) | D-Carnitine [periplasm] + H+ [periplasm] ⇌ D-Carnitine [cytosol] + H+ [cytosol] | several | - | WP_081845543.1 | -
L-carnitine/D-carnitine antiporter (periplasm) | D-Carnitine [cytosol] + L-Carnitine [periplasm] → L-Carnitine [cytosol] + D-Carnitine [periplasm] | several | - | - | -
D-arabinose transport via proton symport (periplasm) | H+ [periplasm] + D Arabinose [periplasm] → H+ [cytosol] + D Arabinose [cytosol] | several | - | - | -
D-arabinose transport via proton antiport (periplasm) | H+ [periplasm] + D Arabinose [cytosol] → H+ [cytosol] + D Arabinose [periplasm] | several | - | WP_034902523.1 | -
Indole transport via proton symport, irreversible (periplasm) | H+ [cytosol] + Indole [cytosol] → H+ [periplasm] + Indole [periplasm] | several | - | WP_069297450.1 or (WP_069297450.1 and WP_069297451.1) or (WP_034902957.1 and WP_069297450.1 and WP_069297451.1) | -
Indole transport via proton symport, reversible (periplasm) | H+ [periplasm] + Indole [periplasm] ⇌ H+ [cytosol] + Indole [cytosol] | several | - | - | -
Melibiose transport in via symport (periplasm) | H+ [periplasm] + Melibiose [periplasm] → H+ [cytosol] + Melibiose [cytosol] | several | - | WP_034900757.1 or WP_081845763.1 | -
Melibiose transport in via antiport (periplasm) | Melibiose [cytosol] + H+ [periplasm] → H+ [cytosol] + Melibiose [periplasm] | several | - | - | -